One subsystem of Generated by homology with MetaCyc database (JunGeng/Microbiota-D3), a genome-scale metabolic model of Bacteroides xylanisolvens: 8 reactions and 8 genes.

reaction | equation | compartment | EC | gene rule | PMID
fructose-bisphosphate aldolase;fructose-1,6-bisphosphate aldolase;D-fructose-1,6-bisphosphate D-glyceraldehyde-3-phosphate-lyase (glycerone-phosphate-forming);fructose bisphosphate aldolase;D-fructose 1,6-bisphosphate aldolase | beta-D-fructose 1,6-bisphosphate <=> glycerone phosphate + D-glyceraldehyde 3-phosphate | system | 4.1.2.13 | WP_004300825.1 or WP_004308117.1 | -
triose phosphate isomerase;D-glyceraldehyde-3-phosphate aldose-ketose-isomerase;triosephosphate isomerase;triose-phosphate isomerase | D-glyceraldehyde 3-phosphate <=> glycerone phosphate | system | 5.3.1.1 | tpiA | -
glyceraldehyde-3-phosphate dehydrogenase;NAD-dependent glyceraldehyde-3-phosphate dehydrogenase;NAD+-dependent glyceraldehyde-3-phosphate dehydrogenase;glyceraldehyde 3-phosphate dehydrogenase | D-glyceraldehyde 3-phosphate + NAD+ + phosphate <=> 3-phospho-D-glyceroyl-phosphate + NADH + H+ | system | 1.2.1.12 | gap | -
phosphoglycerate kinase;3-phosphoglycerate kinase | ATP + 3-phospho-D-glycerate <=> ADP + 3-phospho-D-glyceroyl-phosphate | system | 2.7.2.3 | INE92_RS11540 | -
transketolase;D-fructose 6-phosphate:D-glyceraldehyde-3-phosphate glycolaldehydetransferase | D-erythrose 4-phosphate + D-xylulose 5-phosphate <=> beta-D-fructofuranose 6-phosphate + D-glyceraldehyde 3-phosphate | system | 2.2.1.1 | INE92_RS03805 | -
transketolase;sedoheptulose-7-phosphate:D-glyceraldehyde-3-phosphate glycoaldehyde transferase | Sedoheptulose7-phosphate + D-glyceraldehyde 3-phosphate <=> ribose-5-phosphate + D-xylulose 5-phosphate | system | 2.2.1.1 | INE92_RS03805 | -
ribose-5-phosphate isomerase;ribose-5-phosphate isomerase A;ribose 5-phosphate isomerase | ribose-5-phosphate <=> D-ribulose 5-phosphate | system | 5.3.1.6 | rpiB | -
ribulose-phosphate 3-epimerase;ribulose phosphate 3-epimerase;pentose-5-phosphate 3-epimerase | D-ribulose 5-phosphate <=> D-xylulose 5-phosphate | system | 5.1.3.1 | WP_120067223.1 | -

Subsystem: formaldehyde assimilation III (dihydroxyacetone cycle)